Post-synaptic neuron GSMM (SchroederLabWSU/ecMMU1868-TPS): Keratan sulfate degradation (part 2 of 2)
Organism: Mus musculus
157 reactions and 11 genes.

reaction | equation | compartment | EC | gene rule | PMID
Beta-N-acetylhexosaminidase, lysosomal | H2O [lysosome] + Keratan Sulfate I, Degradation Product 19 [lysosome] + 6.32164 prot_Q3THQ0 [cytoplasm] → N-Acetyl-D-Glucosamine [lysosome] + Keratan Sulfate I, Degradation Product 20 [lysosome] | several | - | Hexa | -
Beta-N-acetylhexosaminidase, lysosomal | H2O [lysosome] + Keratan Sulfate I, Degradation Product 19 [lysosome] + 6.38221 prot_Q3TXR9 [cytoplasm] → N-Acetyl-D-Glucosamine [lysosome] + Keratan Sulfate I, Degradation Product 20 [lysosome] | several | - | Hexb | -
N-acetylglucosamine-6-sulfatase, lysosomal (reversible) | H+ [lysosome] + Keratan Sulfate I, Degradation Product 22 [lysosome] + 0.290888 prot_A0A1W2P6W9 [cytoplasm] + Sulfate [lysosome] → H2O [lysosome] + Keratan Sulfate I, Degradation Product 21 [lysosome] | several | - | Gns | -
N-acetylglucosamine-6-sulfatase, lysosomal | H2O [lysosome] + Keratan Sulfate I, Degradation Product 21 [lysosome] + 0.290888 prot_A0A1W2P6W9 [cytoplasm] → H+ [lysosome] + Keratan Sulfate I, Degradation Product 22 [lysosome] + Sulfate [lysosome] | several | - | Gns | -
Beta-N-acetylhexosaminidase, lysosomal | H2O [lysosome] + Keratan Sulfate I, Degradation Product 22 [lysosome] + 6.32164 prot_Q3THQ0 [cytoplasm] + 6.38221 prot_Q3TXR9 [cytoplasm] → N-Acetyl-D-Glucosamine [lysosome] + Keratan Sulfate I, Degradation Product 23 [lysosome] | several | - | Hexa and Hexb | -
Beta-N-acetylhexosaminidase, lysosomal | H2O [lysosome] + Keratan Sulfate I, Degradation Product 22 [lysosome] + 6.32164 prot_Q3THQ0 [cytoplasm] → N-Acetyl-D-Glucosamine [lysosome] + Keratan Sulfate I, Degradation Product 23 [lysosome] | several | - | Hexa | -
Beta-N-acetylhexosaminidase, lysosomal | H2O [lysosome] + Keratan Sulfate I, Degradation Product 22 [lysosome] + 6.38221 prot_Q3TXR9 [cytoplasm] → N-Acetyl-D-Glucosamine [lysosome] + Keratan Sulfate I, Degradation Product 23 [lysosome] | several | - | Hexb | -
N-acetylglucosamine-6-sulfatase, lysosomal (reversible) | H+ [lysosome] + Keratan Sulfate I, Degradation Product 25 [lysosome] + 0.290888 prot_A0A1W2P6W9 [cytoplasm] + Sulfate [lysosome] → H2O [lysosome] + Keratan Sulfate I, Degradation Product 24 [lysosome] | several | - | Gns | -
N-acetylglucosamine-6-sulfatase, lysosomal | H2O [lysosome] + Keratan Sulfate I, Degradation Product 24 [lysosome] + 0.290888 prot_A0A1W2P6W9 [cytoplasm] → H+ [lysosome] + Keratan Sulfate I, Degradation Product 25 [lysosome] + Sulfate [lysosome] | several | - | Gns | -
Beta-N-acetylhexosaminidase, lysosomal | H2O [lysosome] + Keratan Sulfate I, Degradation Product 25 [lysosome] + 6.32164 prot_Q3THQ0 [cytoplasm] + 6.38221 prot_Q3TXR9 [cytoplasm] → N-Acetyl-D-Glucosamine [lysosome] + Keratan Sulfate I, Degradation Product 26 [lysosome] | several | - | Hexa and Hexb | -
Beta-N-acetylhexosaminidase, lysosomal | H2O [lysosome] + Keratan Sulfate I, Degradation Product 25 [lysosome] + 6.32164 prot_Q3THQ0 [cytoplasm] → N-Acetyl-D-Glucosamine [lysosome] + Keratan Sulfate I, Degradation Product 26 [lysosome] | several | - | Hexa | -
Beta-N-acetylhexosaminidase, lysosomal | H2O [lysosome] + Keratan Sulfate I, Degradation Product 25 [lysosome] + 6.38221 prot_Q3TXR9 [cytoplasm] → N-Acetyl-D-Glucosamine [lysosome] + Keratan Sulfate I, Degradation Product 26 [lysosome] | several | - | Hexb | -
N-acetylglucosamine-6-sulfatase, lysosomal (reversible) | H+ [lysosome] + Keratan Sulfate I, Degradation Product 28 [lysosome] + 0.290888 prot_A0A1W2P6W9 [cytoplasm] + Sulfate [lysosome] → H2O [lysosome] + Keratan Sulfate I, Degradation Product 27 [lysosome] | several | - | Gns | -
N-acetylglucosamine-6-sulfatase, lysosomal | H2O [lysosome] + Keratan Sulfate I, Degradation Product 27 [lysosome] + 0.290888 prot_A0A1W2P6W9 [cytoplasm] → H+ [lysosome] + Keratan Sulfate I, Degradation Product 28 [lysosome] + Sulfate [lysosome] | several | - | Gns | -
Beta-N-acetylhexosaminidase, lysosomal | H2O [lysosome] + Keratan Sulfate I, Degradation Product 28 [lysosome] + 6.32164 prot_Q3THQ0 [cytoplasm] → N-Acetyl-D-Glucosamine [lysosome] + Keratan Sulfate I, Degradation Product 29 [lysosome] | several | - | Hexa | -
Beta-N-acetylhexosaminidase, lysosomal | H2O [lysosome] + Keratan Sulfate I, Degradation Product 28 [lysosome] + 6.38221 prot_Q3TXR9 [cytoplasm] → N-Acetyl-D-Glucosamine [lysosome] + Keratan Sulfate I, Degradation Product 29 [lysosome] | several | - | Hexb | -
Beta-N-acetylhexosaminidase, lysosomal | H2O [lysosome] + Keratan Sulfate I, Degradation Product 28 [lysosome] + 6.32164 prot_Q3THQ0 [cytoplasm] + 6.38221 prot_Q3TXR9 [cytoplasm] → N-Acetyl-D-Glucosamine [lysosome] + Keratan Sulfate I, Degradation Product 29 [lysosome] | several | - | Hexa and Hexb | -
N-acetylglucosamine-6-sulfatase, lysosomal (reversible) | H+ [lysosome] + Keratan Sulfate I, Degradation Product 31 [lysosome] + 0.290888 prot_A0A1W2P6W9 [cytoplasm] + Sulfate [lysosome] → H2O [lysosome] + Keratan Sulfate I, Degradation Product 30 [lysosome] | several | - | Gns | -
N-acetylglucosamine-6-sulfatase, lysosomal | H2O [lysosome] + Keratan Sulfate I, Degradation Product 30 [lysosome] + 0.290888 prot_A0A1W2P6W9 [cytoplasm] → H+ [lysosome] + Keratan Sulfate I, Degradation Product 31 [lysosome] + Sulfate [lysosome] | several | - | Gns | -
Beta-N-acetylhexosaminidase, lysosomal | H2O [lysosome] + Keratan Sulfate I, Degradation Product 31 [lysosome] + 6.32164 prot_Q3THQ0 [cytoplasm] → N-Acetyl-D-Glucosamine [lysosome] + Keratan Sulfate I, Degradation Product 32 [lysosome] | several | - | Hexa | -
Beta-N-acetylhexosaminidase, lysosomal | H2O [lysosome] + Keratan Sulfate I, Degradation Product 31 [lysosome] + 6.32164 prot_Q3THQ0 [cytoplasm] + 6.38221 prot_Q3TXR9 [cytoplasm] → N-Acetyl-D-Glucosamine [lysosome] + Keratan Sulfate I, Degradation Product 32 [lysosome] | several | - | Hexa and Hexb | -
N-acetylglucosamine-6-sulfatase, lysosomal (reversible) | H+ [lysosome] + Keratan Sulfate I, Degradation Product 34 [lysosome] + 0.290888 prot_A0A1W2P6W9 [cytoplasm] + Sulfate [lysosome] → H2O [lysosome] + Keratan Sulfate I, Degradation Product 33 [lysosome] | several | - | Gns | -
N-acetylglucosamine-6-sulfatase, lysosomal | H2O [lysosome] + Keratan Sulfate I, Degradation Product 33 [lysosome] + 0.290888 prot_A0A1W2P6W9 [cytoplasm] → H+ [lysosome] + Keratan Sulfate I, Degradation Product 34 [lysosome] + Sulfate [lysosome] | several | - | Gns | -
Beta-N-acetylhexosaminidase, lysosomal | H2O [lysosome] + Keratan Sulfate I, Degradation Product 34 [lysosome] + 6.32164 prot_Q3THQ0 [cytoplasm] + 6.38221 prot_Q3TXR9 [cytoplasm] → N-Acetyl-D-Glucosamine [lysosome] + Keratan Sulfate I, Degradation Product 35 [lysosome] | several | - | Hexa and Hexb | -
Beta-N-acetylhexosaminidase, lysosomal | H2O [lysosome] + Keratan Sulfate I, Degradation Product 34 [lysosome] + 6.32164 prot_Q3THQ0 [cytoplasm] → N-Acetyl-D-Glucosamine [lysosome] + Keratan Sulfate I, Degradation Product 35 [lysosome] | several | - | Hexa | -
Beta-N-acetylhexosaminidase, lysosomal | H2O [lysosome] + Keratan Sulfate I, Degradation Product 34 [lysosome] + 6.38221 prot_Q3TXR9 [cytoplasm] → N-Acetyl-D-Glucosamine [lysosome] + Keratan Sulfate I, Degradation Product 35 [lysosome] | several | - | Hexb | -
N-acetylglucosamine-6-sulfatase, lysosomal (reversible) | H+ [lysosome] + Keratan Sulfate I, Degradation Product 37 [lysosome] + 0.290888 prot_A0A1W2P6W9 [cytoplasm] + Sulfate [lysosome] → H2O [lysosome] + Keratan Sulfate I, Degradation Product 36 [lysosome] | several | - | Gns | -
N-acetylglucosamine-6-sulfatase, lysosomal | H2O [lysosome] + Keratan Sulfate I, Degradation Product 36 [lysosome] + 0.290888 prot_A0A1W2P6W9 [cytoplasm] → H+ [lysosome] + Keratan Sulfate I, Degradation Product 37 [lysosome] + Sulfate [lysosome] | several | - | Gns | -
Beta-N-acetylhexosaminidase, lysosomal | H2O [lysosome] + Keratan Sulfate I, Degradation Product 37 [lysosome] + 6.32164 prot_Q3THQ0 [cytoplasm] + 6.38221 prot_Q3TXR9 [cytoplasm] → N-Acetyl-D-Glucosamine [lysosome] + Keratan Sulfate I, Degradation Product 38 [lysosome] | several | - | Hexa and Hexb | -
Beta-N-acetylhexosaminidase, lysosomal | H2O [lysosome] + Keratan Sulfate I, Degradation Product 37 [lysosome] + 6.32164 prot_Q3THQ0 [cytoplasm] → N-Acetyl-D-Glucosamine [lysosome] + Keratan Sulfate I, Degradation Product 38 [lysosome] | several | - | Hexa | -
Beta-N-acetylhexosaminidase, lysosomal | H2O [lysosome] + Keratan Sulfate I, Degradation Product 37 [lysosome] + 6.38221 prot_Q3TXR9 [cytoplasm] → N-Acetyl-D-Glucosamine [lysosome] + Keratan Sulfate I, Degradation Product 38 [lysosome] | several | - | Hexb | -
Galactose-6-sulfate sulfatase, lysosomal (reversible) | H+ [lysosome] + Keratan Sulfate Ii (Core 2-Linked), Degradation Product 2 [lysosome] + 0.00373726 prot_A2A5J8 [cytoplasm] + 0.00697039 prot_O35657 [cytoplasm] + 0.0114302 prot_Q3TAW7 [cytoplasm] + 0.00901535 prot_Q571E4 [cytoplasm] + Sulfate [lysosome] → H2O [lysosome] + Keratan Sulfate Ii (Core 2-Linked), Degradation Product 1 [lysosome] | several | - | Ctsa and Glb1 and Galns and Neu1 | -
Galactose-6-sulfate sulfatase, lysosomal | H2O [lysosome] + Keratan Sulfate Ii (Core 2-Linked), Degradation Product 1 [lysosome] + 0.00373726 prot_A2A5J8 [cytoplasm] + 0.00697039 prot_O35657 [cytoplasm] + 0.0114302 prot_Q3TAW7 [cytoplasm] + 0.00901535 prot_Q571E4 [cytoplasm] → H+ [lysosome] + Keratan Sulfate Ii (Core 2-Linked), Degradation Product 2 [lysosome] + Sulfate [lysosome] | several | - | Ctsa and Glb1 and Galns and Neu1 | -
Beta-galactosidase, lysosomal | 2 H2O [lysosome] + Keratan Sulfate Ii (Core 2-Linked), Degradation Product 2 [lysosome] + 0.00373726 prot_A2A5J8 [cytoplasm] + 0.00697039 prot_O35657 [cytoplasm] + 0.0114302 prot_Q3TAW7 [cytoplasm] + 0.00901535 prot_Q571E4 [cytoplasm] → 2 D-Galactose [lysosome] + Keratan Sulfate Ii (Core 2-Linked), Degradation Product 3 [lysosome] | several | - | Ctsa and Glb1 and Galns and Neu1 | -
Beta-N-acetylhexosaminidase A, lysosomal | 2 H2O [lysosome] + Keratan Sulfate Ii (Core 2-Linked), Degradation Product 3 [lysosome] + 6.32164 prot_Q3THQ0 [cytoplasm] → N-Acetyl-D-Glucosamine [lysosome] + H+ [lysosome] + Keratan Sulfate Ii (Core 2-Linked), Degradation Product 5 [lysosome] + Sulfate [lysosome] | several | - | Hexa | -
Beta-galactosidase, lysosomal | H2O [lysosome] + Keratan Sulfate Ii (Core 2-Linked), Degradation Product 5 [lysosome] + 0.00373726 prot_A2A5J8 [cytoplasm] + 0.00697039 prot_O35657 [cytoplasm] + 0.0114302 prot_Q3TAW7 [cytoplasm] + 0.00901535 prot_Q571E4 [cytoplasm] → D-Galactose [lysosome] + Keratan Sulfate Ii (Core 2-Linked), Degradation Product 6 [lysosome] | several | - | Ctsa and Glb1 and Galns and Neu1 | -
Beta-N-acetylhexosaminidase A, lysosomal | 2 H2O [lysosome] + Keratan Sulfate Ii (Core 2-Linked), Degradation Product 6 [lysosome] + 6.32164 prot_Q3THQ0 [cytoplasm] → N-Acetyl-D-Glucosamine [lysosome] + H+ [lysosome] + Keratan Sulfate Ii (Core 2-Linked), Degradation Product 8 [lysosome] + Sulfate [lysosome] | several | - | Hexa | -
Beta-galactosidase, lysosomal | H2O [lysosome] + Keratan Sulfate Ii (Core 2-Linked), Degradation Product 8 [lysosome] + 0.00373726 prot_A2A5J8 [cytoplasm] + 0.00697039 prot_O35657 [cytoplasm] + 0.0114302 prot_Q3TAW7 [cytoplasm] + 0.00901535 prot_Q571E4 [cytoplasm] → D-Galactose [lysosome] + Keratan Sulfate Ii (Core 2-Linked), Degradation Product 9 [lysosome] | several | - | Ctsa and Glb1 and Galns and Neu1 | -
Beta-N-acetylhexosaminidase, lysosomal | H2O [lysosome] + Keratan Sulfate Ii (Core 2-Linked), Degradation Product 9 [lysosome] + 6.32164 prot_Q3THQ0 [cytoplasm] + 6.38221 prot_Q3TXR9 [cytoplasm] → N-Acetyl-D-Glucosamine [lysosome] + F1Alpha [lysosome] | several | - | Hexa and Hexb | -
Beta-galactosidase, lysosomal | F1Alpha [lysosome] + H2O [lysosome] + 0.0268915 prot_A2A5J8 [cytoplasm] + 0.0501556 prot_O35657 [cytoplasm] + 0.0822459 prot_Q3TAW7 [cytoplasm] + 0.0648701 prot_Q571E4 [cytoplasm] → Core 6 [lysosome] + D-Galactose [lysosome] | several | - | Ctsa and Glb1 and Galns and Neu1 | -
N-acetylglucosaminidase, lysosomal | Core 6 [lysosome] + H2O [lysosome] + 0.910841 prot_standard [cytoplasm] → Tn Antigen [lysosome] + N-Acetyl-D-Glucosamine [lysosome] | several | - | - | -
Alpha-N-Acetylgalactosaminidase | Tn Antigen [lysosome] + H+ [lysosome] + 0.804959 prot_Q9QWR8 [cytoplasm] + Uridine Diphosphate [lysosome] → Protein-Linked Serine Residue (Glycosaminoglycan Attachment Site) [lysosome] + Uridine-5'-Diphosphate-N-Acetyl-D-Galactosamine [lysosome] | several | - | Naga | -
N-acetylgalactosaminidase, alpha- | Tn Antigen [lysosome] + H+ [lysosome] + 0.804959 prot_Q9QWR8 [cytoplasm] + Uridine Diphosphate [lysosome] → Protein-Linked Serine Or Threonine Residue (O-Glycosylation Site) [lysosome] + Uridine-5'-Diphosphate-N-Acetyl-D-Galactosamine [lysosome] | several | - | Naga | -
Beta-galactosidase, lysosomal | F1Alpha [lysosome] + H2O [lysosome] + 0.0268915 prot_A2A5J8 [cytoplasm] + 0.0822459 prot_Q3TAW7 [cytoplasm] → Core 6 [lysosome] + D-Galactose [lysosome] | several | - | Ctsa and Glb1 | -
Beta-N-acetylhexosaminidase, lysosomal | H2O [lysosome] + Keratan Sulfate Ii (Core 2-Linked), Degradation Product 9 [lysosome] + 6.32164 prot_Q3THQ0 [cytoplasm] → N-Acetyl-D-Glucosamine [lysosome] + F1Alpha [lysosome] | several | - | Hexa | -
Beta-N-acetylhexosaminidase, lysosomal | H2O [lysosome] + Keratan Sulfate Ii (Core 2-Linked), Degradation Product 9 [lysosome] + 6.38221 prot_Q3TXR9 [cytoplasm] → N-Acetyl-D-Glucosamine [lysosome] + F1Alpha [lysosome] | several | - | Hexb | -
Beta-galactosidase, lysosomal | H2O [lysosome] + Keratan Sulfate Ii (Core 2-Linked), Degradation Product 8 [lysosome] + 0.00373726 prot_A2A5J8 [cytoplasm] + 0.0114302 prot_Q3TAW7 [cytoplasm] → D-Galactose [lysosome] + Keratan Sulfate Ii (Core 2-Linked), Degradation Product 9 [lysosome] | several | - | Ctsa and Glb1 | -
N-acetylglucosamine-6-sulfatase, lysosomal (reversible) | H+ [lysosome] + Keratan Sulfate Ii (Core 2-Linked), Degradation Product 4 [lysosome] + 0.290888 prot_A0A1W2P6W9 [cytoplasm] + Sulfate [lysosome] → H2O [lysosome] + Keratan Sulfate Ii (Core 2-Linked), Degradation Product 3 [lysosome] | several | - | Gns | -
Beta-N-acetylhexosaminidase A, lysosomal | 2 H2O [lysosome] + Keratan Sulfate Ii (Core 2-Linked), Degradation Product 3 [lysosome] + 6.32164 prot_Q3THQ0 [cytoplasm] + 6.38221 prot_Q3TXR9 [cytoplasm] → N-Acetyl-D-Glucosamine [lysosome] + H+ [lysosome] + Keratan Sulfate Ii (Core 2-Linked), Degradation Product 5 [lysosome] + Sulfate [lysosome] | several | - | Hexa and Hexb | -
Beta-galactosidase, lysosomal | H2O [lysosome] + Keratan Sulfate Ii (Core 2-Linked), Degradation Product 5 [lysosome] + 0.00373726 prot_A2A5J8 [cytoplasm] + 0.0114302 prot_Q3TAW7 [cytoplasm] → D-Galactose [lysosome] + Keratan Sulfate Ii (Core 2-Linked), Degradation Product 6 [lysosome] | several | - | Ctsa and Glb1 | -
Beta-N-acetylhexosaminidase A, lysosomal | 2 H2O [lysosome] + Keratan Sulfate Ii (Core 2-Linked), Degradation Product 6 [lysosome] + 6.32164 prot_Q3THQ0 [cytoplasm] + 6.38221 prot_Q3TXR9 [cytoplasm] → N-Acetyl-D-Glucosamine [lysosome] + H+ [lysosome] + Keratan Sulfate Ii (Core 2-Linked), Degradation Product 8 [lysosome] + Sulfate [lysosome] | several | - | Hexa and Hexb | -
N-acetylglucosamine-6-sulfatase, lysosomal (reversible) | H+ [lysosome] + Keratan Sulfate Ii (Core 2-Linked), Degradation Product 7 [lysosome] + 0.290888 prot_A0A1W2P6W9 [cytoplasm] + Sulfate [lysosome] → H2O [lysosome] + Keratan Sulfate Ii (Core 2-Linked), Degradation Product 6 [lysosome] | several | - | Gns | -
N-acetylglucosamine-6-sulfatase, lysosomal | H2O [lysosome] + Keratan Sulfate Ii (Core 2-Linked), Degradation Product 6 [lysosome] + 0.290888 prot_A0A1W2P6W9 [cytoplasm] → H+ [lysosome] + Keratan Sulfate Ii (Core 2-Linked), Degradation Product 7 [lysosome] + Sulfate [lysosome] | several | - | Gns | -
Beta-N-acetylhexosaminidase, lysosomal | H2O [lysosome] + Keratan Sulfate Ii (Core 2-Linked), Degradation Product 7 [lysosome] + 6.32164 prot_Q3THQ0 [cytoplasm] → N-Acetyl-D-Glucosamine [lysosome] + Keratan Sulfate Ii (Core 2-Linked), Degradation Product 8 [lysosome] | several | - | Hexa | -
Beta-N-acetylhexosaminidase, lysosomal | H2O [lysosome] + Keratan Sulfate Ii (Core 2-Linked), Degradation Product 7 [lysosome] + 6.38221 prot_Q3TXR9 [cytoplasm] → N-Acetyl-D-Glucosamine [lysosome] + Keratan Sulfate Ii (Core 2-Linked), Degradation Product 8 [lysosome] | several | - | Hexb | -
Beta-N-acetylhexosaminidase, lysosomal | H2O [lysosome] + Keratan Sulfate Ii (Core 2-Linked), Degradation Product 7 [lysosome] + 6.32164 prot_Q3THQ0 [cytoplasm] + 6.38221 prot_Q3TXR9 [cytoplasm] → N-Acetyl-D-Glucosamine [lysosome] + Keratan Sulfate Ii (Core 2-Linked), Degradation Product 8 [lysosome] | several | - | Hexa and Hexb | -
Galactose-6-sulfate sulfatase, lysosomal (reversible) | H+ [lysosome] + Keratan Sulfate Ii (Core 4-Linked), Degradation Product 2 [lysosome] + 0.00373726 prot_A2A5J8 [cytoplasm] + 0.00697039 prot_O35657 [cytoplasm] + 0.0114302 prot_Q3TAW7 [cytoplasm] + 0.00901535 prot_Q571E4 [cytoplasm] + Sulfate [lysosome] → H2O [lysosome] + Keratan Sulfate Ii (Core 4-Linked), Degradation Product 1 [lysosome] | several | - | Ctsa and Glb1 and Galns and Neu1 | -
Galactose-6-sulfate sulfatase, lysosomal | H2O [lysosome] + Keratan Sulfate Ii (Core 4-Linked), Degradation Product 1 [lysosome] + 0.00373726 prot_A2A5J8 [cytoplasm] + 0.00697039 prot_O35657 [cytoplasm] + 0.0114302 prot_Q3TAW7 [cytoplasm] + 0.00901535 prot_Q571E4 [cytoplasm] → H+ [lysosome] + Keratan Sulfate Ii (Core 4-Linked), Degradation Product 2 [lysosome] + Sulfate [lysosome] | several | - | Ctsa and Glb1 and Galns and Neu1 | -
Beta-galactosidase, lysosomal | 2 H2O [lysosome] + Keratan Sulfate Ii (Core 4-Linked), Degradation Product 2 [lysosome] + 0.00373726 prot_A2A5J8 [cytoplasm] + 0.00697039 prot_O35657 [cytoplasm] + 0.0114302 prot_Q3TAW7 [cytoplasm] + 0.00901535 prot_Q571E4 [cytoplasm] → 2 D-Galactose [lysosome] + Keratan Sulfate Ii (Core 4-Linked), Degradation Product 3 [lysosome] | several | - | Ctsa and Glb1 and Galns and Neu1 | -
Beta-N-acetylhexosaminidase A, lysosomal | 3 H2O [lysosome] + Keratan Sulfate Ii (Core 4-Linked), Degradation Product 3 [lysosome] + 6.32164 prot_Q3THQ0 [cytoplasm] → 2 N-Acetyl-D-Glucosamine [lysosome] + H+ [lysosome] + Keratan Sulfate Ii (Core 2-Linked), Degradation Product 5 [lysosome] + Sulfate [lysosome] | several | - | Hexa | -
N-acetylglucosamine-6-sulfatase, lysosomal (reversible) | H+ [lysosome] + Keratan Sulfate Ii (Core 4-Linked), Degradation Product 4 [lysosome] + 0.290888 prot_A0A1W2P6W9 [cytoplasm] + Sulfate [lysosome] → H2O [lysosome] + Keratan Sulfate Ii (Core 4-Linked), Degradation Product 3 [lysosome] | several | - | Gns | -
Beta-N-acetylhexosaminidase A, lysosomal | 3 H2O [lysosome] + Keratan Sulfate Ii (Core 4-Linked), Degradation Product 3 [lysosome] + 6.32164 prot_Q3THQ0 [cytoplasm] + 6.38221 prot_Q3TXR9 [cytoplasm] → 2 N-Acetyl-D-Glucosamine [lysosome] + H+ [lysosome] + Keratan Sulfate Ii (Core 2-Linked), Degradation Product 5 [lysosome] + Sulfate [lysosome] | several | - | Hexa and Hexb | -
N-acetylglucosamine-6-sulfatase, lysosomal | H2O [lysosome] + Keratan Sulfate Ii (Core 4-Linked), Degradation Product 3 [lysosome] + 0.290888 prot_A0A1W2P6W9 [cytoplasm] → H+ [lysosome] + Keratan Sulfate Ii (Core 4-Linked), Degradation Product 4 [lysosome] + Sulfate [lysosome] | several | - | Gns | -
Beta-N-acetylhexosaminidase, lysosomal | 2 H2O [lysosome] + Keratan Sulfate Ii (Core 4-Linked), Degradation Product 4 [lysosome] + 6.32164 prot_Q3THQ0 [cytoplasm] + 6.38221 prot_Q3TXR9 [cytoplasm] → 2 N-Acetyl-D-Glucosamine [lysosome] + Keratan Sulfate Ii (Core 2-Linked), Degradation Product 5 [lysosome] | several | - | Hexa and Hexb | -
Beta-N-acetylhexosaminidase, lysosomal | 2 H2O [lysosome] + Keratan Sulfate Ii (Core 4-Linked), Degradation Product 4 [lysosome] + 6.32164 prot_Q3THQ0 [cytoplasm] → 2 N-Acetyl-D-Glucosamine [lysosome] + Keratan Sulfate Ii (Core 2-Linked), Degradation Product 5 [lysosome] | several | - | Hexa | -
Beta-N-acetylhexosaminidase, lysosomal | 2 H2O [lysosome] + Keratan Sulfate Ii (Core 4-Linked), Degradation Product 4 [lysosome] + 6.38221 prot_Q3TXR9 [cytoplasm] → 2 N-Acetyl-D-Glucosamine [lysosome] + Keratan Sulfate Ii (Core 2-Linked), Degradation Product 5 [lysosome] | several | - | Hexb | -
Beta-galactosidase, lysosomal | 2 H2O [lysosome] + Keratan Sulfate Ii (Core 4-Linked), Degradation Product 2 [lysosome] + 0.00373726 prot_A2A5J8 [cytoplasm] + 0.0114302 prot_Q3TAW7 [cytoplasm] → 2 D-Galactose [lysosome] + Keratan Sulfate Ii (Core 4-Linked), Degradation Product 3 [lysosome] | several | - | Ctsa and Glb1 | -
N-acetylglucosamine-6-sulfatase, lysosomal | H2O [lysosome] + Keratan Sulfate Ii (Core 2-Linked), Degradation Product 3 [lysosome] + 0.290888 prot_A0A1W2P6W9 [cytoplasm] → H+ [lysosome] + Keratan Sulfate Ii (Core 2-Linked), Degradation Product 4 [lysosome] + Sulfate [lysosome] | several | - | Gns | -
Beta-N-acetylhexosaminidase, lysosomal | H2O [lysosome] + Keratan Sulfate Ii (Core 2-Linked), Degradation Product 4 [lysosome] + 6.32164 prot_Q3THQ0 [cytoplasm] + 6.38221 prot_Q3TXR9 [cytoplasm] → N-Acetyl-D-Glucosamine [lysosome] + Keratan Sulfate Ii (Core 2-Linked), Degradation Product 5 [lysosome] | several | - | Hexa and Hexb | -
Beta-N-acetylhexosaminidase, lysosomal | H2O [lysosome] + Keratan Sulfate Ii (Core 2-Linked), Degradation Product 4 [lysosome] + 6.32164 prot_Q3THQ0 [cytoplasm] → N-Acetyl-D-Glucosamine [lysosome] + Keratan Sulfate Ii (Core 2-Linked), Degradation Product 5 [lysosome] | several | - | Hexa | -
Beta-N-acetylhexosaminidase, lysosomal | H2O [lysosome] + Keratan Sulfate Ii (Core 2-Linked), Degradation Product 4 [lysosome] + 6.38221 prot_Q3TXR9 [cytoplasm] → N-Acetyl-D-Glucosamine [lysosome] + Keratan Sulfate Ii (Core 2-Linked), Degradation Product 5 [lysosome] | several | - | Hexb | -
Beta-galactosidase, lysosomal | 2 H2O [lysosome] + Keratan Sulfate Ii (Core 2-Linked), Degradation Product 2 [lysosome] + 0.00373726 prot_A2A5J8 [cytoplasm] + 0.0114302 prot_Q3TAW7 [cytoplasm] → 2 D-Galactose [lysosome] + Keratan Sulfate Ii (Core 2-Linked), Degradation Product 3 [lysosome] | several | - | Ctsa and Glb1 | -
N-acetylglucosamine-6-sulfatase, lysosomal | H2O [lysosome] + Keratan Sulfate I, Degradation Product 6 [lysosome] + 0.290888 prot_A0A1W2P6W9 [cytoplasm] → H+ [lysosome] + Keratan Sulfate I, Degradation Product 7 [lysosome] + Sulfate [lysosome] | several | - | Gns | -
Beta-N-acetylhexosaminidase, lysosomal | 2 H2O [lysosome] + Keratan Sulfate I, Degradation Product 7 [lysosome] + 6.32164 prot_Q3THQ0 [cytoplasm] → 2 N-Acetyl-D-Glucosamine [lysosome] + Keratan Sulfate I, Degradation Product 8 [lysosome] | several | - | Hexa | -
Beta-N-acetylhexosaminidase, lysosomal | 2 H2O [lysosome] + Keratan Sulfate I, Degradation Product 7 [lysosome] + 6.38221 prot_Q3TXR9 [cytoplasm] → 2 N-Acetyl-D-Glucosamine [lysosome] + Keratan Sulfate I, Degradation Product 8 [lysosome] | several | - | Hexb | -
Beta-N-acetylhexosaminidase, lysosomal | 2 H2O [lysosome] + Keratan Sulfate I, Degradation Product 7 [lysosome] + 6.32164 prot_Q3THQ0 [cytoplasm] + 6.38221 prot_Q3TXR9 [cytoplasm] → 2 N-Acetyl-D-Glucosamine [lysosome] + Keratan Sulfate I, Degradation Product 8 [lysosome] | several | - | Hexa and Hexb | -
Beta-galactosidase, lysosomal | 2 H2O [lysosome] + Keratan Sulfate I, Degradation Product 5 [lysosome] + 0.00373726 prot_A2A5J8 [cytoplasm] + 0.0114302 prot_Q3TAW7 [cytoplasm] → 2 D-Galactose [lysosome] + Keratan Sulfate I, Degradation Product 6 [lysosome] | several | - | Ctsa and Glb1 | -
Sialidase, lysosomal | H2O [lysosome] + Keratan Sulfate Ii (Core 2-Linked) [lysosome] + 0.00373726 prot_A2A5J8 [cytoplasm] + 0.00697039 prot_O35657 [cytoplasm] + 0.0114302 prot_Q3TAW7 [cytoplasm] + 0.00901535 prot_Q571E4 [cytoplasm] → N-Acetylneuraminate [lysosome] + Keratan Sulfate Ii (Core 2-Linked), Degradation Product 1 [lysosome] | several | - | Ctsa and Glb1 and Galns and Neu1 | -
Sialidase, lysosomal | H2O [lysosome] + Keratan Sulfate Ii (Core 4-Linked) [lysosome] + 0.00373726 prot_A2A5J8 [cytoplasm] + 0.00697039 prot_O35657 [cytoplasm] + 0.0114302 prot_Q3TAW7 [cytoplasm] + 0.00901535 prot_Q571E4 [cytoplasm] → N-Acetylneuraminate [lysosome] + Keratan Sulfate Ii (Core 4-Linked), Degradation Product 1 [lysosome] | several | - | Ctsa and Glb1 and Galns and Neu1 | -